One subsystem of Zea_mays_SEED_model (pascalschlaepferprivate/fba_model_tests), a genome-scale metabolic model of Zea mays: 3 reactions and 3 genes.
The model file names no subsystems; reactions are grouped by the subsystem or pathway that their identifiers have in BiGG, VMH, KEGG or MetaCyc, so a group may be only a fragment of its pathway.

reaction | equation | compartment | EC | gene rule | PMID
geranylgeranyl diphosphate isopentenyl diphosphate transtransferase d0 | Isopentenyldiphosphate + Geranylgeranyl diphosphate → PPi + H+ + pendp | stroma_0 | 2.5.1.81 | LOC103626280 [GRMZM2G483889] or LOC100279314 [GRMZM2G014508] or LOC100282721 [GRMZM2G163809] | -
geranylgeranyl diphosphate isopentenyl diphosphate transtransferase m0 | Isopentenyldiphosphate + Geranylgeranyl diphosphate → PPi + H+ + pendp | mitochondria_0 | 2.5.1.81 | LOC100279314 [GRMZM2G014508] or LOC100282721 [GRMZM2G163809] or LOC103626280 [GRMZM2G483889] | -
geranylgeranyl diphosphate isopentenyl diphosphate transtransferase r0 | Isopentenyldiphosphate + Geranylgeranyl diphosphate → PPi + H+ + pendp | endoplasmic_Reticulum_0 | 2.5.1.81 | LOC103626280 [GRMZM2G483889] or LOC100282721 [GRMZM2G163809] or LOC100279314 [GRMZM2G014508] | -

Subsystem: ophiobolin F biosynthesis